model_Lplantarum (BioSystemsUM/merlinv4_paper): Arginine biosynthesis
Organism: Lactiplantibacillus plantarum WCFS1
12 reactions and 27 genes.

1. ATP + L-Citrulline + L-Aspartate <=> AMP + Diphosphate + N-(L-Arginino)succinate (R01954__in), EC 6.3.4.5
   L-Aspartate + ATP + L-Citrulline <-> Diphosphate + AMP + N-(L-Arginino)succinate  (inside)
   Genes: lp_0775

2. N-(L-Arginino)succinate <=> Fumarate + L-Arginine (R01086__in), EC 4.3.2.1
   N-(L-Arginino)succinate <-> L-Arginine + Fumarate  (inside)
   Genes: lp_0776

3. ATP + N-Acetyl-L-glutamate <=> ADP + N-Acetyl-L-glutamate 5-phosphate (R02649__in), EC 2.7.2.8
   N-Acetyl-L-glutamate + ATP <-> ADP + N-Acetyl-L-glutamate 5-phosphate  (inside)
   Genes: lp_0530

4. N-Acetyl-L-glutamate 5-semialdehyde + Orthophosphate + NADP+ <=> N-Acetyl-L-glutamate 5-phosphate + NADPH + H+ (R03443__in), EC 1.2.1.38
   NADP+ + Orthophosphate + N-Acetyl-L-glutamate 5-semialdehyde <-> H+ + NADPH + N-Acetyl-L-glutamate 5-phosphate  (inside)
   Genes: lp_0487 or lp_0528

5. L-Glutamate + NADP+ + H2O <=> 2-Oxoglutarate + Ammonia + NADPH + H+ (R00248__in), EC 1.4.1.4, 1.4.1.3, 1.4.1.13
   L-Glutamate + H2O + NADP+ <-> H+ + Ammonia + NADPH + 2-Oxoglutarate  (inside)
   Genes: lp_1169

6. L-Aspartate + 2-Oxoglutarate <=> Oxaloacetate + L-Glutamate (R00355__in), EC 2.6.1.1
   L-Aspartate + 2-Oxoglutarate <-> L-Glutamate + Oxaloacetate  (inside)
   Genes: lp_1739

7. L-Glutamine + H2O <=> L-Glutamate + Ammonia (R00256__in), EC 4.3.3.6, 1.4.1.13, 6.3.5.13, 1.4.1.14, 6.3.5.2, 3.5.1.2, 4.3.2.10, 3.5.1.38, 6.3.5.4, 6.3.5.5, 6.3.4.2, 1.4.7.1
   H2O + L-Glutamine <-> L-Glutamate + Ammonia  (inside)
   Genes: lp_0527 or lp_0481 or lp_2557 or lp_0980 or lp_2554 or lp_2382 or lp_2380 or lp_2700 or lp_1784 or lp_1783 or lp_0914 or lp_2725 or lp_0526 or lp_2382 or lp_3020 or lp_2557 or lp_2701 or lp_3085

8. Acetyl-CoA + L-Glutamate <=> CoA + N-Acetyl-L-glutamate (R00259__in), EC 2.3.1.1
   L-Glutamate + Acetyl-CoA <-> N-Acetyl-L-glutamate + CoA  (inside)
   Genes: lp_0529

9. N-Acetylornithine + L-Glutamate <=> L-Ornithine + N-Acetyl-L-glutamate (R02282__in), EC 2.3.1.35
   L-Glutamate + N-Acetylornithine <-> N-Acetyl-L-glutamate + L-Ornithine  (inside)
   Genes: lp_0529

10. Carbamoyl phosphate + L-Ornithine <=> Orthophosphate + L-Citrulline (R01398__in), EC 2.1.3.3
   Carbamoyl phosphate + L-Ornithine <-> L-Citrulline + Orthophosphate  (inside)
   Genes: lp_0532

11. N-Acetylornithine + 2-Oxoglutarate <=> N-Acetyl-L-glutamate 5-semialdehyde + L-Glutamate (R02283__in), EC 2.6.1.11
   N-Acetylornithine + 2-Oxoglutarate <-> L-Glutamate + N-Acetyl-L-glutamate 5-semialdehyde  (inside)
   Genes: lp_0531

12. ATP + L-Glutamate + Ammonia <=> ADP + Orthophosphate + L-Glutamine (R00253__in), EC 6.3.1.2
   L-Glutamate + Ammonia + ATP <-> ADP + Orthophosphate + L-Glutamine  (inside)
   Genes: lp_1581